One subsystem of AGORA2 Providencia stuartii FDAARGOS 87, a genome-scale metabolic model of Providencia stuartii FDAARGOS 87, version 2.01: 13 reactions and 5 genes.
Reactions are grouped by the subsystem they have in other AGORA2 strains.

1. Cobinamide adenyltransferase, EC 2.5.1.17
   ATP + Cobinamide + H+ ⇌ Adenosyl cobinamide + triphosphate(5-)  (cytoplasm)
   Genes: Providencia_stuartii_FDAARGOS_87__.RAST.CDS.398

2. Adenosyl cobinamide kinase (GTP), EC 2.7.1.156
   Adenosyl cobinamide + GTP → Adenosyl cobinamide phosphate + GDP + H+  (cytoplasm)

3. Adenosyl cobinamide phosphate guanyltransferase, EC 2.7.1.156
   Adenosyl cobinamide phosphate + GTP + H+ → Adenosine-GDP-cobinamide + Diphosphate  (cytoplasm)

4. Adenosylcobalamin 5-phosphate synthase, EC 3.1.3.73
   Adenosine-GDP-cobinamide + N1-(alpha-D-ribosyl)-5,6-dimethylbenzimidazole → Adenosylcobalamin + GMP + H+  (cytoplasm)

5. cobaltochelatase, EC 6.6.1.2
   ATP + Co2+ + H2O + Hydrogenobyrinate a,c diamide → ADP + Cob(II)yrinate a,c diamide + 3 H+ + phosphate  (cytoplasm)
   Genes: Providencia_stuartii_FDAARGOS_87__.RAST.CDS.4352

6. Oxygen Independent coproporphyrinogen-III oxidase, EC 1.3.99.22
   2 S-Adenosyl-L-methionine + Coproporphyrinogen III → 2 CO2 + 2 5-Deoxyadenosine + 2 L-methionine + Protoporphyrinogen IX  (cytoplasm)
   Genes: Providencia_stuartii_FDAARGOS_87__.RAST.CDS.2265

7. protoporphyrinogen oxidase (anaerobic), EC 1.3.3.4
   3 Fumarate + Protoporphyrinogen IX → Protoporphyrin + 3 Succinate  (cytoplasm)
   Genes: Providencia_stuartii_FDAARGOS_87__.RAST.CDS.1964

8. cob(I)yrinic acid a,c-diamide adenosyltransferase, EC 2.5.1.17
   ATP + Cob(I)yrinate a,c diamide + H+ → Adenosyl cobyrinate diamide + triphosphate(5-)  (cytoplasm)
   Genes: Providencia_stuartii_FDAARGOS_87__.RAST.CDS.398

9. alpha-ribazole 5-phosphate phosphatase, EC 3.1.3.-
   N1-(5-Phospho-alpha-D-ribosyl)-5,6-dimethylbenzimidazole + H2O → phosphate + N1-(alpha-D-ribosyl)-5,6-dimethylbenzimidazole  (cytoplasm)

10. S adenosyl L methionine uroporphyrinogen III C methyltransferase
   S-Adenosyl-L-methionine + Uroporphyrinogen III ⇌ S-Adenosyl-L-homocysteine + H+ + Precorrin 1  (cytoplasm)
   Genes: Providencia_stuartii_FDAARGOS_87__.RAST.CDS.1493

11. S adenosyl L methionine precorrin 1 C methyltransferase
   S-Adenosyl-L-methionine + Precorrin 1 ⇌ S-Adenosyl-L-homocysteine + dihydrosirohydrochlorin  (cytoplasm)
   Genes: Providencia_stuartii_FDAARGOS_87__.RAST.CDS.1493

12. sirohydrochlorin dehydrogenase (NAD), EC 1.3.1.76, 2.1.1.107
   dihydrosirohydrochlorin + NAD+ → H+ + NADH + sirohydrochlorin  (cytoplasm)

13. sirohydrochlorin ferrochelatase, EC 2.1.1.107, 1.3.1.76, 4.99.1.4
   Fe2+ + sirohydrochlorin → 3 H+ + Siroheme  (cytoplasm)
   Genes: Providencia_stuartii_FDAARGOS_87__.RAST.CDS.1493

Genes: Providencia_stuartii_FDAARGOS_87__.RAST.CDS.398, Providencia_stuartii_FDAARGOS_87__.RAST.CDS.4352, Providencia_stuartii_FDAARGOS_87__.RAST.CDS.2265, Providencia_stuartii_FDAARGOS_87__.RAST.CDS.1493, Providencia_stuartii_FDAARGOS_87__.RAST.CDS.1964

Subsystem: Vitamin B12 metabolism